iIS312_Trypomastigote_20260219_7027 (ranaabarghout/kinGEMs): Fructose and mannose metabolism
Organism: an organism or community that the file does not name
3 reactions and 4 genes.
The model file names no subsystems; reactions are grouped by the subsystem or pathway that their identifiers have in BiGG, VMH, KEGG or MetaCyc, so a group may be only a fragment of its pathway.

1. Mannose-1-phosphate guanylyltransferase
   GTP + H+ + D-Mannose 1-phosphate → GDP D mannose + Diphosphate  (cytosol)
   Genes: TCDM_10698

2. 6 phosphofructo 2 kinase, EC 2.7.1.105
   ATP C10H12N5O13P3 + D-Fructose 6-phosphate → ADP C10H12N5O10P2 + D Fructose 2 6 bisphosphate + H+  (cytosol)
   Genes: TCDM_00348 or TCDM_01740
   Rhea 15654, 15656; KEGG R02732; MetaNetX MNXR102508

3. Fructose 2 6 bisphosphate 2 phosphatase, EC 3.1.3.46
   D Fructose 2 6 bisphosphate + H2O → D-Fructose 6-phosphate + Phosphate  (cytosol)
   Genes: TCDM_01231
   Rhea 17290, 17289; KEGG R02731; MetaNetX MNXR99466 Closed in the default model.